S64_minglc_871_04-11-2021 (andreas-wagner-uzh/community-assembly-2022): Arginine and proline metabolism
Organism: an organism or community that the file does not name
14 reactions.
The model file names no subsystems; reactions are grouped by the subsystem or pathway that their identifiers have in BiGG, VMH, KEGG or MetaCyc, so a group may be only a fragment of its pathway.

1. L-1-Pyrroline-3-hydroxy-5-carboxylate:NADP+ oxidoreductase
   2 H2O + NADP + 3-Hydroxy-L-1-pyrroline-5-carboxylate => NADPH + H+ + (2S,4R)-2-amino-4-hydroxypentanedioate  (cytosol)

2. L-erythro-4-Hydroxyglutamate:2-oxoglutarate aminotransferase
   2-Oxoglutarate + (2S,4R)-2-amino-4-hydroxypentanedioate => L-Glutamate + (2R)-2-hydroxy-4-oxopentanedioate  (cytosol)

3. L-Glutamate 5-semialdehyde:NAD+ oxidoreductase
   H2O + NAD + glu5sa <=> NADH + L-Glutamate + H+  (cytosol)

4. L-Ornithine:2-oxo-acid aminotransferase
   2-Oxoglutarate + Ornithine <=> L-Glutamate + glu5sa  (cytosol)

5. D-4-Hydroxy-2-oxoglutarate glyoxylate-lyase
   (2R)-2-hydroxy-4-oxopentanedioate => Pyruvate + glx  (cytosol)

6. N2-Acetyl-L-ornithine amidohydrolase
   H2O + acorn => Acetate + Ornithine  (cytosol)

7. L-Ornithine ammonia-lyase(cyclizing)
   Ornithine <=> NH3 + L-Proline  (cytosol)

8. L-Proline:NAD+ 5-oxidoreductase
   NAD + L-Proline <=> NADH + H+ + 1pyr5c  (cytosol)

9. L-Proline,2-oxoglutarate:oxygen oxidoreductase (4-hydroxylating)
   O2 + 2-Oxoglutarate + L-Proline => CO2 + Succinate + trans-4-Hydroxy-L-proline  (cytosol)

10. Carbamoyl-phosphate:L-ornithine carbamoyltransferase
   Ornithine + cbp => Phosphate + citr-L  (cytosol)

11. L-Arginine iminohydrolase
   H2O + L-Arginine <=> NH3 + citr-L  (cytosol)

12. L-Arginine,NADPH:oxygen oxidoreductase (nitric-oxide-forming)
   3 NADPH + 4 O2 + 2 L-Arginine + 3 H+ <=> 4 H2O + 3 NADP + 2 citr-L + 2 no  (cytosol)

13. D-Proline:oxygen oxidoreductase (deaminating)
   O2 + D-Proline => H2O2 + 1-Pyrroline-2-carboxylate  (cytosol)

14. rxn02326
   H2O + 1-Pyrroline-2-carboxylate => 2-Oxo-5-aminovalerate  (cytosol)